One subsystem of Path2Models BMID000000140626, a genome-scale metabolic model of Ethanoligenens harbinense (strain DSM 18485 / JCM 12961 / CGMCC 1.5033 / YUAN-3): 2 reactions and 4 genes.
The model assigns no subsystems; reactions are grouped by the KEGG pathway of their KEGG reaction, so a group may be only a fragment of its pathway. Arrows are two-way because the pipeline did not curate directions.

reaction | equation | compartment | EC | gene rule | PMID
L-tyrosine:2-oxoglutarate aminotransferase | 2-oxoglutarate + L-tyrosine zwitterion ⇌ 3-(4-hydroxyphenyl)pyruvate + L-glutamate | intracellular | 2.6.1.1, 2.6.1.5, 2.6.1.57, 2.6.1.9 | Ethha_1439 or Ethha_2246 or Ethha_2692 or MetaCyc_GIWT_244_MONOMER | -
L-Tyrosine:oxygen oxidoreductase (deaminating) | H(+) + H2O + dioxygen + L-tyrosine zwitterion ⇌ H(+) + NH4(+) + 3-(4-hydroxyphenyl)pyruvate + hydrogen peroxide | intracellular | 1.4.3.2 | Ethha_1439 or Ethha_2246 or Ethha_2692 | -

Subsystem: Isoquinoline alkaloid biosynthesis